Folate metabolism in Prevotella corporis DSM 18810 = JCM 8529
Subsystem of Prevotella_corporis_DSM_18810 (opencobra/cobratoolbox), a genome-scale metabolic model of Prevotella corporis DSM 18810 = JCM 8529. It holds 25 reactions and 17 genes.

1. 4-amino-4-deoxychorismate synthase (ADCS), EC 2.6.1.85
   chorismate + L-glutamine -> 4-amino-4-deoxychorismate + L-glutamate(1-)  (cytosol)
   Genes: g.207237.CDS.1393 or g.207237.CDS.1393 or g.207237.CDS.401

2. 4-aminobenzoate synthase (ADCL), EC 4.1.3.38
   4-amino-4-deoxychorismate -> 4-Aminobenzoate + H+ + pyruvate  (cytosol)
   Genes: g.207237.CDS.847

3. dihydropteroate synthase (DHPS)
   2-Amino-4-hydroxy-6-hydroxymethyl-7,8-dihydropteridine + 4-Aminobenzoate -> Dihydropteroate + H2O  (cytosol)
   Genes: g.207237.CDS.1736

4. dihydrofolate synthase (DHFS), EC 6.3.2.12, 6.3.2.17
   ATP + Dihydropteroate + L-glutamate(1-) -> ADP + 7,8-Dihydrofolate + H+ + phosphate  (cytosol)
   Genes: g.207237.CDS.2162 and g.207237.CDS.2162

5. dihydrofolate reductase (DHFOR2)
   7,8-Dihydrofolate + NADP+ <-> Folate + NADPH  (cytosol)
   Genes: g.207237.CDS.152

6. Dihydrofolate Reductase (DHFR), EC 1.5.1.3
   7,8-Dihydrofolate + H+ + NADPH <-> NADP+ + 5,6,7,8-Tetrahydrofolate  (cytosol)
   Genes: g.207237.CDS.152

7. TetrahydrofolateL-glutamate gamma-ligase (ADP-forming) (FPGS_tm), EC 6.3.2.17
   ATP + L-glutamate(1-) + 5,6,7,8-Tetrahydrofolate -> ADP + H+ + phosphate + Tetrahydrofolyl-[Glu](2)  (cytosol)
   Genes: g.207237.CDS.2162 and g.207237.CDS.2162

8. Formate-Tetrahydrofolate Ligase (FTHFL)
   ATP + Formate + 5,6,7,8-Tetrahydrofolate -> 10-Formyltetrahydrofolate + ADP + phosphate  (cytosol)
   Genes: g.207237.CDS.372

9. Folylpolyglutamate Synthetase (10Fthf) (FPGS7)
   10-Formyltetrahydrofolate + ATP + 4 L-glutamate(1-) -> 10-formyltetrahydrofolate-[Glu](5) + ADP + 3 H2O + H+ + phosphate  (cytosol)
   Genes: g.207237.CDS.2162 and g.207237.CDS.2162

10. Methenyltetrahydrofolate Cyclohydrolase (MTHFC), EC 1.5.1.15, 3.5.4.9
   H2O + 5,10-Methenyltetrahydrofolate <-> 10-Formyltetrahydrofolate + H+  (cytosol)
   Genes: g.207237.CDS.372 or (g.207237.CDS.1595 and g.207237.CDS.1595)

11. Glutamate formiminotransferase (EC 2.1.2.5) @ Glutamate formyltransferase (GLUFORT)
   5-Formiminotetrahydrofolate + L-glutamate(1-) <-> N-Formimidoyl-L-glutamate + H+ + 5,6,7,8-Tetrahydrofolate  (cytosol)
   Genes: g.207237.CDS.403 or g.207237.CDS.1493

12. Glycine Cleavage System (GLYCL), EC 1.4.4.2, 1.8.1.4, 2.1.2.10
   Glycine + NAD+ + 5,6,7,8-Tetrahydrofolate -> CO2 + 5,10-Methylenetetrahydrofolate + NADH + Ammonium  (cytosol)
   Genes: g.207237.CDS.1040

13. Methylenetetrahydrofolate Dehydrogenase (NADP) (MTHFD), EC 1.5.1.5
   5,10-Methylenetetrahydrofolate + NADP+ <-> 5,10-Methenyltetrahydrofolate + NADPH  (cytosol)
   Genes: g.207237.CDS.1595 and g.207237.CDS.1595

14. aminomethyltransferase (FOMETR)
   5-formyltetrahydrofolate(2-) + H+ <-> H2O + 5,10-Methenyltetrahydrofolate  (cytosol)
   Genes: g.207237.CDS.1040

15. 5-Methyltetrahydrofolate:NAD+ Oxidoreductase / Ec:1.5.1.20 (r0792)
   5-Methyltetrahydrofolate + NAD+ <-> 2 H+ + 5,10-Methylenetetrahydrofolate + NADH  (cytosol)
   Genes: unknown gene

16. dihydropteroate synthase (FOLD3), EC 2.5.1.15
   2-Amino-4-hydroxy-6-hydroxymethyl-7,8-dihydropteridine diphosphate + 4-Aminobenzoate -> Dihydropteroate + Diphosphate  (cytosol)
   Genes: g.207237.CDS.1736

17. alkaline phosphatase (Dihydroneopterin) (AKP1), EC 3.1.3.1
   7,8-dihydroneopterin 3-triphosphate(4-) + 3 H2O -> Dihydroneopterin + 2 H+ + 3 phosphate  (cytosol)
   Genes: g.207237.CDS.138

18. dihydroneopterin aldolase (DHNPA)
   Dihydroneopterin -> 2-Amino-4-hydroxy-6-hydroxymethyl-7,8-dihydropteridine + glycolaldehyde  (cytosol)
   Genes: g.207237.CDS.792

19. 2-amino-4-hydroxy-6-hydroxymethyldihydropteridine diphosphokinase (HPPK)
   2-Amino-4-hydroxy-6-hydroxymethyl-7,8-dihydropteridine + ATP -> 2-Amino-4-hydroxy-6-hydroxymethyl-7,8-dihydropteridine diphosphate + AMP + H+  (cytosol)
   Genes: g.207237.CDS.860

20. Meso-diaminopimelate D-dehydrogenase (DAPMDH)
   meso-2,6-Diaminoheptanedioate + H2O + NADP+ <-> H+ + L-2-Amino-6-oxopimelate + NADPH + Ammonium  (cytosol)
   Genes: g.207237.CDS.418

21. 5-Formethyltetrahydrofolate Cyclo-Ligase (FTHFCL), EC 6.3.3.2
   5-formyltetrahydrofolate(2-) + ATP -> ADP + 5,10-Methenyltetrahydrofolate + phosphate  (cytosol)
   Genes: g.207237.CDS.1709

22. GTP 7, 8-8, 9-Dihydrolase (r0120), EC 3.5.4.16
   GTP + H2O -> Formamidopyrimidine nucleoside triphosphate  (cytosol)
   Genes: g.207237.CDS.971

23. Formamidopyrimidine Nucleoside Triphosphate 7, 8-8, 9-Dihydrolase (r0775), EC 3.5.4.16
   Formamidopyrimidine nucleoside triphosphate + H2O -> 2,5-Diaminopyrimidine nucleoside triphosphate + Formate + H+  (cytosol)
   Genes: g.207237.CDS.971

24. GTP 7, 8-8, 9-Dihydrolase (r0777), EC 3.5.4.16
   2,5-Diaminopyrimidine nucleoside triphosphate -> 2,5-Diamino-6-(5-triphosphoryl-3,4-trihydroxy-2-oxopentyl)- amino-4-oxopyrimidine  (cytosol)
   Genes: g.207237.CDS.971

25. 2-Amino-4-Hydroxy-6- (Erythro-1, 2, 3-Trihydroxypropyl) Dihydropteridine Triphosphate 7, 8-8, 9-Dihydrolase (r0708), EC 3.5.4.16
   7,8-dihydroneopterin 3-triphosphate(4-) + H2O -> 2,5-Diamino-6-(5-triphosphoryl-3,4-trihydroxy-2-oxopentyl)- amino-4-oxopyrimidine  (cytosol)
   Genes: g.207237.CDS.971

Genes: g.207237.CDS.847, g.207237.CDS.1393, g.207237.CDS.401, g.207237.CDS.138, g.207237.CDS.418, g.207237.CDS.152, g.207237.CDS.2162, g.207237.CDS.792, g.207237.CDS.1736, g.207237.CDS.1040, g.207237.CDS.1709, g.207237.CDS.372, g.207237.CDS.403, g.207237.CDS.1493, g.207237.CDS.860, g.207237.CDS.1595, g.207237.CDS.971